Soybean_GSMM (LucianaMartins26/DielModels): oleate biosynthesis I (plants)
Organism: an organism or community that the file does not name
4 reactions and 39 genes.
The model file names no subsystems; reactions are grouped by the subsystem or pathway that their identifiers have in BiGG, VMH, KEGG or MetaCyc, so a group may be only a fragment of its pathway.

reaction | equation | compartment | EC | gene rule | PMID
3.1.2.14-RXN_c: Acyl-[acyl-carrier protein] hydrolase | an oleoyl-[acp] + H2O → a holo-[acyl-carrier protein] + oleate + H+ | cytosol | - | GN7V-58550 or GN7V-63640 or GN7V-57616 or GN7V-60234 or GN7V-46107 or GN7V-62767 or GN7V-48299 or GN7V-48470 or GN7V-54418 or GN7V-59092 or GN7V-52771 or GN7V-40651 | -
RXN-9644_c: acyl coa transferase (c18:1(c9)) | ATP + CoA + oleate → AMP + oleoyl-CoA + diphosphate | cytosol | - | GN7V-51331 or GN7V-48028 or GN7V-52688 or GN7V-58343 or GN7V-57995 or GN7V-45792 or GN7V-61015 or GN7V-61007 or GN7V-63308 or GN7V-45248 or GN7V-40555 or GN7V-62471 or GN7V-57004 or GN7V-61622 or GN7V-43315 or GN7V-61192 or GN7V-48963 or GN7V-54956 or GN7V-54676 or GN7V-60843 or GN7V-47917 or GN7V-52733 or GN7V-46633 or GN7V-44901 or GN7V-61534 or GN7V-40702 or GN7V-64806 | -
3.1.2.14-RXN_p: Acyl-[acyl-carrier protein] hydrolase | O-(S-(9Z)-octadecenoylpantetheine-4'-phosphoryl)-L-serine residue + H2O → a holo-[acyl-carrier protein] + Oleate + H+ | compartment p | - | GN7V-58550 or GN7V-63640 or GN7V-57616 or GN7V-60234 or GN7V-46107 or GN7V-62767 or GN7V-48299 or GN7V-48470 or GN7V-54418 or GN7V-59092 or GN7V-52771 or GN7V-40651 | -
RXN-7903_p: RXN-7903 | oxygen + 2 H+ + 2 a reduced ferredoxin + Stearoyl-[acyl-carrier protein] → O-(S-(9Z)-octadecenoylpantetheine-4'-phosphoryl)-L-serine residue + 2 an oxidized ferredoxin + 2 H2O | compartment p | - | - | -

Genes: GN7V-58550, GN7V-63640, GN7V-57616, GN7V-60234, GN7V-46107, GN7V-62767, GN7V-48299, GN7V-48470, GN7V-54418, GN7V-59092, GN7V-52771, GN7V-40651, GN7V-51331, GN7V-48028, GN7V-52688, GN7V-58343, GN7V-57995, GN7V-45792, GN7V-61015, GN7V-61007, GN7V-63308, GN7V-45248, GN7V-40555, GN7V-62471, GN7V-57004, GN7V-61622, GN7V-43315, GN7V-61192, GN7V-48963, GN7V-54956, GN7V-54676, GN7V-60843, GN7V-47917, GN7V-52733, GN7V-46633, GN7V-44901, GN7V-61534, GN7V-40702, GN7V-64806